One subsystem of iCW773_uniprot (tibbdc/ecCGL1), a genome-scale metabolic model of Corynebacterium glutamicum ATCC 13032: 155 reactions and 74 genes.
The model file names no subsystems; reactions are grouped by the subsystem or pathway that their identifiers have in BiGG, VMH, KEGG or MetaCyc, so a group may be only a fragment of its pathway.

1. 4-aminobutyrate transport in via proton symport
   4-Aminobutanoate [extracellular space] + H+ [extracellular space] -> 4-Aminobutanoate [cytosol] + H+ [cytosol]
   Genes: cg1165

2. acetaldehyde reversible transport
   Acetaldehyde [extracellular space] <-> Acetaldehyde [cytosol]

3. N-Acetyl-D-glucosamine transport via PEP:Pyr PTS, EC 2.7.1.69
   N-Acetyl-D-glucosamine [extracellular space] + Phosphoenolpyruvate [cytosol] -> N-Acetyl-D-glucosamine 6-phosphate [cytosol] + Pyruvate [cytosol]
   Genes: cg3365

4. pyruvate reversible transport via proton symport
   H+ [extracellular space] + Pyruvate [extracellular space] <-> H+ [cytosol] + Pyruvate [cytosol]

5. N-acetyl-D-mannosamine transport via PTS, EC 2.7.3.9
   N-Acetyl-D-mannosamine [extracellular space] + Phosphoenolpyruvate [cytosol] -> N-Acetyl-D-mannosamine 6-phosphate [cytosol] + Pyruvate [cytosol]
   Genes: cg2117 or cg2121

6. N-acetylmuramate transport via PEP:Pyr PTS, EC 2.7.3.9
   N-Acetylmuramate [extracellular space] + Phosphoenolpyruvate [cytosol] -> N-acetylmuramate 6-phosphate [cytosol] + Pyruvate [cytosol]
   Genes: cg2117 or cg2121

7. acetate reversible transport via proton symport
   Acetate [extracellular space] + H+ [extracellular space] <-> Acetate [cytosol] + H+ [cytosol]
   Genes: cg0953

8. adenine transport via proton symport (reversible)
   Adenine [extracellular space] + H+ [extracellular space] <-> Adenine [cytosol] + H+ [cytosol]

9. 2-oxoglutarate reversible transport via symport
   2-Oxoglutarate [extracellular space] + H+ [extracellular space] <-> 2-Oxoglutarate [cytosol] + H+ [cytosol]

10. L-alanine transport via ABC system
   L-Alanine [extracellular space] + ATP [cytosol] + H2O [cytosol] -> ADP [cytosol] + L-Alanine [cytosol] + H+ [cytosol] + Phosphate [cytosol]
   Genes: Cgl0407

11. D-alanyl-D-alanine (DalaDala) transport via ABC system
   D-Alanyl-D-alanine [extracellular space] + ATP [cytosol] + H2O [cytosol] -> ADP [cytosol] + D-Alanyl-D-alanine [cytosol] + H+ [cytosol] + Phosphate [cytosol]

12. arbutin transport via PEP:Pyr PTS
   Arbutin [extracellular space] + Phosphoenolpyruvate [cytosol] -> Arbutin 6-phosphate [cytosol] + Pyruvate [cytosol]
   Genes: larC [cg2715]

13. L-ascorbate transport via PEP:Pyr PTS
   L-Ascorbate [extracellular space] + Phosphoenolpyruvate [cytosol] -> L-ascorbate-6-phosphate [cytosol] + Pyruvate [cytosol]
   Genes: larC [cg2715]

14. L-asparagine transport via ABC system
   L-Asparagine [extracellular space] + ATP [cytosol] + H2O [cytosol] -> ADP [cytosol] + L-Asparagine [cytosol] + H+ [cytosol] + Phosphate [cytosol]

15. L-asparagine reversible transport via proton symport
   L-Asparagine [extracellular space] + H+ [extracellular space] <-> L-Asparagine [cytosol] + H+ [cytosol]

16. L-aspartate transport via ABC system, EC 3.6.3.21
   L-Aspartate [extracellular space] + ATP [cytosol] + H2O [cytosol] -> ADP [cytosol] + L-Aspartate [cytosol] + H+ [cytosol] + Phosphate [cytosol]

17. L-aspartate transport in via proton symport
   L-Aspartate [extracellular space] + H+ [extracellular space] -> L-Aspartate [cytosol] + H+ [cytosol]

18. beta-alanine transport in via proton symport
   beta-Alanine [extracellular space] + H+ [extracellular space] -> beta-Alanine [cytosol] + H+ [cytosol]

19. L-Cysteinylglycine (Cys-Gly) transport via ABC system
   ATP [cytosol] + Cys-Gly [extracellular space] + H2O [cytosol] -> ADP [cytosol] + Cys-Gly [cytosol] + H+ [cytosol] + Phosphate [cytosol]

20. chitobiose transport via PEP:Pyr PTS
   N,N'-diacetylchitobiose [extracellular space] + Phosphoenolpyruvate [cytosol] -> diacetylchitobiose-6-phosphate [cytosol] + Pyruvate [cytosol]
   Genes: cg2117

21. L-carnitine transport via ABC system
   ATP [cytosol] + L-Carnitine [extracellular space] + H2O [cytosol] -> ADP [cytosol] + L-Carnitine [cytosol] + H+ [cytosol] + Phosphate [cytosol]

22. L-carnitine outward transport (H+ antiport)
   L-Carnitine [extracellular space] + H+ [extracellular space] <-> L-Carnitine [cytosol] + H+ [cytosol]

23. crotonobetaine transport via ABC system
   ATP [cytosol] + crotonobetaine [extracellular space] + H2O [cytosol] -> ADP [cytosol] + crotonobetaine [cytosol] + H+ [cytosol] + Phosphate [cytosol]

24. cronobetaine outward transport (H+ antiport)
   crotonobetaine [extracellular space] + H+ [extracellular space] <-> crotonobetaine [cytosol] + H+ [cytosol]
   Genes: cg3395

25. cytidine transport in via proton symport
   Cytidine [extracellular space] + H+ [extracellular space] -> Cytidine [cytosol] + H+ [cytosol]

26. D-alanine transport in via proton symport
   D-Alanine [extracellular space] + H+ [extracellular space] -> D-Alanine [cytosol] + H+ [cytosol]
   Genes: cg0555

27. M-diaminopimelic acid ABC transport
   meso-2,6-Diaminoheptanedioate [extracellular space] + ATP [cytosol] + H2O [cytosol] -> meso-2,6-Diaminoheptanedioate [cytosol] + ADP [cytosol] + H+ [cytosol] + Phosphate [cytosol]

28. Dihydroxyacetone transport via facilitated diffusion
   Dihydroxyacetone [extracellular space] <-> Dihydroxyacetone [cytosol]

29. D-lactate transport via proton symport
   H+ [extracellular space] + D-Lactate [extracellular space] <-> H+ [cytosol] + D-Lactate [cytosol]

30. D-serine transport in via proton symport
   H+ [extracellular space] + D-Serine [extracellular space] -> H+ [cytosol] + D-Serine [cytosol]
   Genes: cg0555

31. deoxyuridine transport in via proton symport
   Deoxyuridine [extracellular space] + H+ [extracellular space] -> Deoxyuridine [cytosol] + H+ [cytosol]

32. ethanol reversible transport via diffusion
   Ethanol [extracellular space] <-> Ethanol [cytosol]

33. Fructose-6-phosphate transport via phosphate antiport
   D-Fructose 6-phosphate [extracellular space] + 2 Phosphate [cytosol] -> D-Fructose 6-phosphate [cytosol] + 2 Phosphate [extracellular space]

34. Fructose transport via PEP:Pyr PTS (f6p generating)
   D-Fructose [extracellular space] + Phosphoenolpyruvate [cytosol] -> D-Fructose 6-phosphate [cytosol] + Pyruvate [cytosol]
   Genes: cg2117

35. D-fructuronate transport via proton symport, reversible
   D-Fructuronate [extracellular space] + H+ [extracellular space] <-> D-Fructuronate [cytosol] + H+ [cytosol]
   Genes: cg3216

36. Fumarate transport via proton symport (2 H)
   Fumarate [extracellular space] + 2 H+ [extracellular space] -> Fumarate [cytosol] + 2 H+ [cytosol]
   Genes: cg2870

37. Fumarate transport via proton symport (3 H)
   Fumarate [extracellular space] + 3 H+ [extracellular space] -> Fumarate [cytosol] + 3 H+ [cytosol]

38. sn-glycerol-3-phosphocholine transport via ABC system
   ATP [cytosol] + sn-Glycero-3-phosphocholine [extracellular space] + H2O [cytosol] -> ADP [cytosol] + sn-Glycero-3-phosphocholine [cytosol] + H+ [cytosol] + Phosphate [cytosol]
   Genes: Cgl1383 and Cgl1384 and Cgl1385 and Cgl1386

39. sn-glycerol-3-phosphoethanolamine transport via ABC system
   ATP [cytosol] + sn-Glycero-3-phosphoethanolamine [extracellular space] + H2O [cytosol] -> ADP [cytosol] + sn-Glycero-3-phosphoethanolamine [cytosol] + H+ [cytosol] + Phosphate [cytosol]
   Genes: Cgl1383 and Cgl1384 and Cgl1385 and Cgl1386

40. sn-glycerol-3-phosphoglycerol transport via ABC system
   ATP [cytosol] + Glycerophosphoglycerol [extracellular space] + H2O [cytosol] -> ADP [cytosol] + Glycerophosphoglycerol [cytosol] + H+ [cytosol] + Phosphate [cytosol]
   Genes: Cgl1383 and Cgl1384 and Cgl1385 and Cgl1386

41. sn-glycerol-3-phosphoethanolamine transport via ABC system
   ATP [cytosol] + sn-Glycero-3-phospho-1-inositol [extracellular space] + H2O [cytosol] -> ADP [cytosol] + sn-Glycero-3-phospho-1-inositol [cytosol] + H+ [cytosol] + Phosphate [cytosol]
   Genes: Cgl1383 and Cgl1384 and Cgl1385 and Cgl1386

42. sn-glycerol-3-phosphoserine transport via ABC system
   ATP [cytosol] + Glycerophosphoserine [extracellular space] + H2O [cytosol] -> ADP [cytosol] + Glycerophosphoserine [cytosol] + H+ [cytosol] + Phosphate [cytosol]
   Genes: Cgl1383 and Cgl1384 and Cgl1385 and Cgl1386

43. Glucose-6-phosphate transport via phosphate antiport
   D-Glucose 6-phosphate [extracellular space] + 2 Phosphate [cytosol] -> D-Glucose 6-phosphate [cytosol] + 2 Phosphate [extracellular space]

44. Galactitol transport via PEP:Pyr PTS
   Galactitol [extracellular space] + Phosphoenolpyruvate [cytosol] -> Galactitol 1-phosphate [cytosol] + Pyruvate [cytosol]
   Genes: cg2117

45. D-Glucosamine 6-phosphate transport via phosphate antiport
   D-Glucosamine 6-phosphate [extracellular space] + 2 Phosphate [cytosol] -> D-Glucosamine 6-phosphate [cytosol] + 2 Phosphate [extracellular space]

46. D-glucosamine transport via PEP:Pyr PTS
   D-Glucosamine [extracellular space] + Phosphoenolpyruvate [cytosol] -> D-Glucosamine 6-phosphate [cytosol] + Pyruvate [cytosol]
   Genes: cg2117

47. D-glucose transport via ABC system, EC 3.6.3.17
   ATP [cytosol] + D-Glucose [extracellular space] + H2O [cytosol] -> ADP [cytosol] + D-Glucose [cytosol] + H+ [cytosol] + Phosphate [cytosol]
   Genes: Cgl0030 and Cgl0031 and Cgl0032

48. D-gluconate transport via proton symport, reversible
   D-Gluconate [extracellular space] + H+ [extracellular space] <-> D-Gluconate [cytosol] + H+ [cytosol]

49. D-glucose transport via PEP:Pyr PTS, EC 2.7.1.69
   D-Glucose [extracellular space] + Phosphoenolpyruvate [cytosol] -> D-Glucose 6-phosphate [cytosol] + Pyruvate [cytosol]
   Genes: cg3365

50. D-glucuronate transport via proton symport, reversible
   D-Glucuronate [extracellular space] + H+ [extracellular space] <-> D-Glucuronate [cytosol] + H+ [cytosol]

51. L-glutamine transport via ABC system, EC 3.6.3.21
   ATP [cytosol] + L-Glutamine [extracellular space] + H2O [cytosol] -> ADP [cytosol] + L-Glutamine [cytosol] + H+ [cytosol] + Phosphate [cytosol]

52. L-glutamate transport via ABC system, EC 3.6.3.21
   ATP [cytosol] + L-Glutamate [extracellular space] + H2O [cytosol] -> ADP [cytosol] + L-Glutamate [cytosol] + H+ [cytosol] + Phosphate [cytosol]
   Genes: Cgl1951 and Cgl1950 and Cgl1952 and Cgl1953

53. Na+/glutamate symport
   L-Glutamate [extracellular space] + Sodium [extracellular space] -> L-Glutamate [cytosol] + Sodium [cytosol]

54. Glyceraldehyde facilitated diffusion
   D-Glyceraldehyde [extracellular space] <-> D-Glyceraldehyde [cytosol]

55. Glycine betaine transport via ABC system
   ATP [cytosol] + Glycine betaine [extracellular space] + H2O [cytosol] -> ADP [cytosol] + Glycine betaine [cytosol] + H+ [cytosol] + Phosphate [cytosol]
   Genes: betP [cg1016] or cg2539

56. sn-Glycerol 2-phosphate transport via ABC system
   ATP [cytosol] + Glycerol 2-phosphate [extracellular space] + H2O [cytosol] -> ADP [cytosol] + Glycerol 2-phosphate [cytosol] + H+ [cytosol] + Phosphate [cytosol]
   Genes: Cgl1383 and Cgl1384 and Cgl1385 and Cgl1386

57. sn-Glycerol 3-phosphate transport via ABC system, EC 3.6.3.20
   ATP [cytosol] + Glycerol 3-phosphate [extracellular space] + H2O [cytosol] -> ADP [cytosol] + Glycerol 3-phosphate [cytosol] + H+ [cytosol] + Phosphate [cytosol]
   Genes: Cgl1383 and Cgl1384 and Cgl1385 and Cgl1386

58. Glycerol-3-phosphate : phosphate antiporter
   Glycerol 3-phosphate [extracellular space] + Phosphate [cytosol] -> Glycerol 3-phosphate [cytosol] + Phosphate [extracellular space]

59. D-glycerate transport via proton symport, reversible
   (R)-Glycerate [extracellular space] + H+ [extracellular space] <-> (R)-Glycerate [cytosol] + H+ [cytosol]

60. glycerol transport via channel
   Glycerol [cytosol] <-> Glycerol [extracellular space]

61. guanosine transport in via proton symport
   Guanosine [extracellular space] + H+ [extracellular space] -> Guanosine [cytosol] + H+ [cytosol]

62. guanine transport in via proton symport
   Guanine [extracellular space] + H+ [extracellular space] -> Guanine [cytosol] + H+ [cytosol]

63. Guanine transport via diffusion
   Guanine [extracellular space] <-> Guanine [cytosol]

64. H2O transport via diffusion
   H2O [extracellular space] <-> H2O [cytosol]

65. h2s transport
   Hydrogen sulfide [cytosol] -> Hydrogen sulfide [extracellular space]

66. hydrogen transport diffusion
   H2 [extracellular space] <-> H2 [cytosol]

67. L-histidine transport via ABC system, EC 3.6.3.21
   ATP [cytosol] + H2O [cytosol] + L-Histidine [extracellular space] -> ADP [cytosol] + H+ [cytosol] + L-Histidine [cytosol] + Phosphate [cytosol]

68. L-histidine reversible transport via proton symport
   H+ [extracellular space] + L-Histidine [extracellular space] <-> H+ [cytosol] + L-Histidine [cytosol]

69. L-homoserineserine efflux via proton symport
   H+ [extracellular space] + L-Homoserine [cytosol] -> H+ [cytosol] + L-Homoserine [extracellular space]

70. Hypoxanthine transport
   Hypoxanthine [extracellular space] <-> Hypoxanthine [cytosol]

71. L-isoleucine reversible transport via proton symport
   H+ [extracellular space] + L-Isoleucine [extracellular space] <-> H+ [cytosol] + L-Isoleucine [cytosol]
   Genes: Cgl2310

72. inosine transport in via proton symport
   H+ [extracellular space] + Inosine [extracellular space] -> H+ [cytosol] + Inosine [cytosol]

73. L-leucine reversible transport via proton symport
   H+ [extracellular space] + L-Leucine [extracellular space] <-> H+ [cytosol] + L-Leucine [cytosol]
   Genes: cg0314 or cg0315 or brnQ [cg2537]

74. L-lactate reversible transport via proton symport
   H+ [extracellular space] + L-Lactate [extracellular space] <-> H+ [cytosol] + L-Lactate [cytosol]

75. L-malate transport out via proton antiport
   H+ [extracellular space] + L-Malate [cytosol] -> H+ [cytosol] + L-Malate [extracellular space]

76. maltose transport via ABC system, EC 3.6.3.19
   ATP [cytosol] + H2O [cytosol] + Maltose [extracellular space] -> ADP [cytosol] + H+ [cytosol] + Maltose [cytosol] + Phosphate [cytosol]
   Genes: Cgl2460 and Cgl2461 and Cgl2463

77. maltose transport via PEP:Pyr PTS
   Maltose [extracellular space] + Phosphoenolpyruvate [cytosol] -> Maltose 6'-phosphate [cytosol] + Pyruvate [cytosol]
   Genes: cg2117

78. Mannose-6-phosphate transport via phosphate antiport
   D-Mannose 6-phosphate [extracellular space] + 2 Phosphate [cytosol] -> D-Mannose 6-phosphate [cytosol] + 2 Phosphate [extracellular space]

79. D-mannose transport via PEP:Pyr PTS, EC 2.7.1.69
   D-Mannose [extracellular space] + Phosphoenolpyruvate [cytosol] -> D-Mannose 6-phosphate [cytosol] + Pyruvate [cytosol]
   Genes: Cgl1360

80. L-methionine transport via ABC system
   ATP [cytosol] + H2O [cytosol] + L-Methionine [extracellular space] -> ADP [cytosol] + H+ [cytosol] + L-Methionine [cytosol] + Phosphate [cytosol]
   Genes: Cgl0635 and Cgl0636 and Cgl0637

81. mannitol transport via PEP:Pyr PTS, EC 2.7.1.69
   D-Mannitol [extracellular space] + Phosphoenolpyruvate [cytosol] -> D-Mannitol 1-phosphate [cytosol] + Pyruvate [cytosol]
   Genes: cg3365

82. manganese (Mn+2) transport in via proton symport
   H+ [extracellular space] + Mn2+ [extracellular space] -> H+ [cytosol] + Mn2+ [cytosol]
   Genes: Cgl1469

83. Nicotinic acid uptake
   Nicotinate [extracellular space] -> Nicotinate [cytosol]

84. NMN transport via NMN glycohydrolase, EC 3.2.2.14
   H2O [cytosol] + NMN [extracellular space] -> H+ [cytosol] + Nicotinamide [cytosol] + alpha-D-Ribose 5-phosphate [cytosol]

85. Orotate transport via proton symport (2 H)
   2 H+ [extracellular space] + Orotate [extracellular space] -> 2 H+ [cytosol] + Orotate [cytosol]

86. phosphatidate transport via ABC system (n-C12:0)
   ATP [cytosol] + H2O [cytosol] + 1,2-didodecanoyl-sn-glycerol 3-phosphate [cytosol] -> ADP [cytosol] + H+ [cytosol] + 1,2-didodecanoyl-sn-glycerol 3-phosphate [extracellular space] + Phosphate [cytosol]
   Genes: (Cgl1221 and Cgl1222 and Cgl1223) or (Cgl1458 and Cgl1459 and Cgl1460 and Cgl1461)

87. phosphatidate transport via ABC system (n-C14:0)
   ATP [cytosol] + H2O [cytosol] + 1,2-ditetradecanoyl-sn-glycerol 3-phosphate [cytosol] -> ADP [cytosol] + H+ [cytosol] + 1,2-ditetradecanoyl-sn-glycerol 3-phosphate [extracellular space] + Phosphate [cytosol]
   Genes: (Cgl1221 and Cgl1222 and Cgl1223) or (Cgl1458 and Cgl1459 and Cgl1460 and Cgl1461)

88. phosphatidate transport via ABC system (n-C14:1)
   ATP [cytosol] + H2O [cytosol] + 1,2-ditetradec-7-enoyl-sn-glycerol 3-phosphate [cytosol] -> ADP [cytosol] + H+ [cytosol] + 1,2-ditetradec-7-enoyl-sn-glycerol 3-phosphate [extracellular space] + Phosphate [cytosol]
   Genes: (Cgl1221 and Cgl1222 and Cgl1223) or (Cgl1458 and Cgl1459 and Cgl1460 and Cgl1461)

89. phosphatidate transport via ABC system (n-C16:0)
   ATP [cytosol] + H2O [cytosol] + 1,2-dihexadecanoyl-sn-glycerol 3-phosphate [cytosol] -> ADP [cytosol] + H+ [cytosol] + 1,2-dihexadecanoyl-sn-glycerol 3-phosphate [extracellular space] + Phosphate [cytosol]
   Genes: (Cgl1221 and Cgl1222 and Cgl1223) or (Cgl1458 and Cgl1459 and Cgl1460 and Cgl1461)

90. phosphatidate transport via ABC system (n-C16:1)
   ATP [cytosol] + H2O [cytosol] + 1,2-dihexadec-9-enoyl-sn-glycerol 3-phosphate [cytosol] -> ADP [cytosol] + H+ [cytosol] + 1,2-dihexadec-9-enoyl-sn-glycerol 3-phosphate [extracellular space] + Phosphate [cytosol]
   Genes: (Cgl1221 and Cgl1222 and Cgl1223) or (Cgl1458 and Cgl1459 and Cgl1460 and Cgl1461)

91. phosphatidate transport via ABC system (n-C18:0)
   ATP [cytosol] + H2O [cytosol] + 1,2-dioctadecanoyl-sn-glycerol 3-phosphate [cytosol] -> ADP [cytosol] + H+ [cytosol] + 1,2-dioctadecanoyl-sn-glycerol 3-phosphate [extracellular space] + Phosphate [cytosol]
   Genes: (Cgl1221 and Cgl1222 and Cgl1223) or (Cgl1458 and Cgl1459 and Cgl1460 and Cgl1461)

92. phosphatidate transport via ABC system (n-C18:1)
   ATP [cytosol] + H2O [cytosol] + 1,2-dioctadec-11-enoyl-sn-glycerol 3-phosphate [cytosol] -> ADP [cytosol] + H+ [cytosol] + 1,2-dioctadec-11-enoyl-sn-glycerol 3-phosphate [extracellular space] + Phosphate [cytosol]
   Genes: (Cgl1221 and Cgl1222 and Cgl1223) or (Cgl1458 and Cgl1459 and Cgl1460 and Cgl1461)

93. phosphatidylglycerophosphate transport via ABC system (n-C12:0)
   ATP [cytosol] + H2O [cytosol] + Phosphatidylglycerophosphate (didodecanoyl, n-C12:0) [cytosol] -> ADP [cytosol] + H+ [cytosol] + Phosphatidylglycerophosphate (didodecanoyl, n-C12:0) [extracellular space] + Phosphate [cytosol]
   Genes: (Cgl1221 and Cgl1222 and Cgl1223) or (Cgl1458 and Cgl1459 and Cgl1460 and Cgl1461)

94. phosphatidylglycerophosphate transport via ABC system (n-C14:0)
   ATP [cytosol] + H2O [cytosol] + Phosphatidylglycerophosphate (ditetradecanoyl, n-C14:0) [cytosol] -> ADP [cytosol] + H+ [cytosol] + Phosphatidylglycerophosphate (ditetradecanoyl, n-C14:0) [extracellular space] + Phosphate [cytosol]
   Genes: (Cgl1221 and Cgl1222 and Cgl1223) or (Cgl1458 and Cgl1459 and Cgl1460 and Cgl1461)

95. phosphatidylglycerophosphate transport via ABC system (n-C14:1)
   ATP [cytosol] + H2O [cytosol] + Phosphatidylglycerophosphate (ditetradec-7-enoyl, n-C14:1) [cytosol] -> ADP [cytosol] + H+ [cytosol] + Phosphatidylglycerophosphate (ditetradec-7-enoyl, n-C14:1) [extracellular space] + Phosphate [cytosol]
   Genes: (Cgl1221 and Cgl1222 and Cgl1223) or (Cgl1458 and Cgl1459 and Cgl1460 and Cgl1461)

96. phosphatidylglycerophosphate transport via ABC system (n-C16:0)
   ATP [cytosol] + H2O [cytosol] + Phosphatidylglycerophosphate (dihexadecanoyl, n-C16:0) [cytosol] -> ADP [cytosol] + H+ [cytosol] + Phosphatidylglycerophosphate (dihexadecanoyl, n-C16:0) [extracellular space] + Phosphate [cytosol]
   Genes: (Cgl1221 and Cgl1222 and Cgl1223) or (Cgl1458 and Cgl1459 and Cgl1460 and Cgl1461)

97. phosphatidylglycerophosphate transport via ABC system (n-C16:1)
   ATP [cytosol] + H2O [cytosol] + Phosphatidylglycerophosphate (dihexadec-9-enoyl, n-C16:1) [cytosol] -> ADP [cytosol] + H+ [cytosol] + Phosphatidylglycerophosphate (dihexadec-9-enoyl, n-C16:1) [extracellular space] + Phosphate [cytosol]
   Genes: (Cgl1221 and Cgl1222 and Cgl1223) or (Cgl1458 and Cgl1459 and Cgl1460 and Cgl1461)

98. phosphatidylglycerophosphate transport via ABC system (n-C18:0)
   ATP [cytosol] + H2O [cytosol] + Phosphatidylglycerophosphate (dioctadecanoyl, n-C18:0) [cytosol] -> ADP [cytosol] + H+ [cytosol] + Phosphatidylglycerophosphate (dioctadecanoyl, n-C18:0) [extracellular space] + Phosphate [cytosol]
   Genes: (Cgl1221 and Cgl1222 and Cgl1223) or (Cgl1458 and Cgl1459 and Cgl1460 and Cgl1461)

99. phosphatidylglycerophosphate transport via ABC system (n-C18:1)
   ATP [cytosol] + H2O [cytosol] + Phosphatidylglycerophosphate (dioctadec-11-enoyl, n-C18:1) [cytosol] -> ADP [cytosol] + H+ [cytosol] + Phosphatidylglycerophosphate (dioctadec-11-enoyl, n-C18:1) [extracellular space] + Phosphate [cytosol]
   Genes: (Cgl1221 and Cgl1222 and Cgl1223) or (Cgl1458 and Cgl1459 and Cgl1460 and Cgl1461)

100. protoheme transport via ABC system, EC 3.6.3.41
   ATP [cytosol] + H2O [cytosol] + Protoheme [cytosol] -> ADP [cytosol] + H+ [cytosol] + Protoheme [extracellular space] + Phosphate [cytosol]
   Genes: (Cgl1221 and Cgl1222 and Cgl1223) or (Cgl1458 and Cgl1459 and Cgl1460 and Cgl1461)

101. L-phenylalanine reversible transport via proton symport
   H+ [extracellular space] + L-Phenylalanine [extracellular space] <-> H+ [cytosol] + L-Phenylalanine [cytosol]

102. Pantothenate sodium symporter
   Sodium [extracellular space] + (R)-Pantothenate [extracellular space] -> Sodium [cytosol] + (R)-Pantothenate [cytosol]

103. L-proline transport via ABC system
   ATP [cytosol] + H2O [cytosol] + L-Proline [extracellular space] -> ADP [cytosol] + H+ [cytosol] + Phosphate [cytosol] + L-Proline [cytosol]
   Genes: xerD [cg1608]

104. L-Prolinylglycine (Pro-Gly) transport via ABC system
   ATP [cytosol] + H2O [cytosol] + L-Prolinylglycine [extracellular space] -> ADP [cytosol] + H+ [cytosol] + Phosphate [cytosol] + L-Prolinylglycine [cytosol]

105. Na+/Proline-L symporter
   Sodium [extracellular space] + L-Proline [extracellular space] -> Sodium [cytosol] + L-Proline [cytosol]
   Genes: Cgl1163

106. putrescine transport in via proton symport
   H+ [extracellular space] + Putrescine [extracellular space] -> H+ [cytosol] + Putrescine [cytosol]

107. putrescine/ornithine antiporter
   Ornithine [cytosol] + Putrescine [extracellular space] <-> Ornithine [extracellular space] + Putrescine [cytosol]

108. arginine/ornithine antiporter
   L-Arginine [extracellular space] + Ornithine [cytosol] <-> L-Arginine [cytosol] + Ornithine [extracellular space]
   Genes: CGL_RS04850 [cg1105]

109. L-arginine transport out via proton antiport
   L-Arginine [cytosol] + H+ [extracellular space] -> L-Arginine [extracellular space] + H+ [cytosol]

110. L-arginine transport via ABC system, EC 3.6.3.21
   L-Arginine [extracellular space] + ATP [cytosol] + H2O [cytosol] -> ADP [cytosol] + L-Arginine [cytosol] + H+ [cytosol] + Phosphate [cytosol]

111. ornithine transport via ABC system, EC 3.6.3.21
   ATP [cytosol] + H2O [cytosol] + Ornithine [extracellular space] -> ADP [cytosol] + H+ [cytosol] + Ornithine [cytosol] + Phosphate [cytosol]

112. pyridoxal import
   Pyridoxal [extracellular space] -> Pyridoxal [cytosol]

113. D-ribose transport via ABC system, EC 3.6.3.17
   ATP [cytosol] + H2O [cytosol] + D-Ribose [extracellular space] -> ADP [cytosol] + H+ [cytosol] + Phosphate [cytosol] + D-Ribose [cytosol]
   Genes: Cgl1252 and Cgl1253 and Cgl1254

114. D-sorbitol transport via PEP:Pyr PTS, EC 2.7.1.69
   Phosphoenolpyruvate [cytosol] + D-Sorbitol [extracellular space] -> Pyruvate [cytosol] + D-Sorbitol 6-phosphate [cytosol]
   Genes: cg3365

115. shikimate transport in via proton symport
   H+ [extracellular space] + Shikimate [extracellular space] -> H+ [cytosol] + Shikimate [cytosol]

116. PTS system, sucrose-specific IIA component, EC 2.7.1.69
   Phosphoenolpyruvate [cytosol] + Sucrose [extracellular space] -> Pyruvate [cytosol] + Sucrose 6-phosphate [cytosol]
   Genes: cg3365

117. thiamine transport via ABC system
   ATP [cytosol] + H2O [cytosol] + Thiamin [extracellular space] -> ADP [cytosol] + H+ [cytosol] + Phosphate [cytosol] + Thiamin [cytosol]
   Genes: Cgl1078 and Cgl1079 and Cgl1080

118. thymidine transport in via proton symport
   H+ [extracellular space] + Thymidine [extracellular space] -> H+ [cytosol] + Thymidine [cytosol]

119. trehalose transport via PEP:Pyr PTS, EC 2.7.1.69
   Phosphoenolpyruvate [cytosol] + Trehalose [extracellular space] -> Pyruvate [cytosol] + alpha,alpha'-Trehalose 6-phosphate [cytosol]
   Genes: cg2117 or CGL_RS14325 [cg3182] or cg3186

120. L-tryptophan reversible transport via proton symport
   H+ [extracellular space] + L-Tryptophan [extracellular space] <-> H+ [cytosol] + L-Tryptophan [cytosol]
   Genes: aroP [cg1257]

121. L-tyrosine reversible transport via proton symport
   H+ [extracellular space] + L-Tyrosine [extracellular space] <-> H+ [cytosol] + L-Tyrosine [cytosol]

122. uracil transport in via proton symport
   H+ [extracellular space] + Uracil [extracellular space] -> H+ [cytosol] + Uracil [cytosol]
   Genes: cg0944 or cg2590

123. Urea transport via facilitate diffusion
   Urea [extracellular space] <-> Urea [cytosol]
   Genes: Cgl0090 and Cgl0087 and Cgl0088 and Cgl0089

124. uridine transport in via proton symport
   H+ [extracellular space] + Uridine [extracellular space] -> H+ [cytosol] + Uridine [cytosol]

125. L-valine reversible transport via proton symport
   H+ [extracellular space] + L-Valine [extracellular space] <-> H+ [cytosol] + L-Valine [cytosol]
   Genes: Cgl2310

126. xanthine transport in via proton symport
   H+ [extracellular space] + Xanthine [extracellular space] -> H+ [cytosol] + Xanthine [cytosol]
   Genes: cg0944 or cg2590

127. xanthine reversible transport
   Xanthine [extracellular space] <-> Xanthine [cytosol]

128. Xanthosine transport via proton symport
   H+ [extracellular space] + Xanthosine [extracellular space] <-> H+ [cytosol] + Xanthosine [cytosol]

129. L-xylulose transport in via proton symport
   H+ [extracellular space] + L-Xylulose [extracellular space] -> H+ [cytosol] + L-Xylulose [cytosol]
   Genes: cg0147

130. CO2 transporter via diffusion
   CO2 [cytosol] -> CO2 [extracellular space]

131. formate transport via proton symport (uptake only)
   Formate [extracellular space] + H+ [extracellular space] -> Formate [cytosol] + H+ [cytosol]

132. L-arabinose transport via ABC system, EC 3.6.3.17
   L-Arabinose [extracellular space] + ATP [cytosol] + H2O [cytosol] -> ADP [cytosol] + L-Arabinose [cytosol] + H+ [cytosol] + Phosphate [cytosol]
   Genes: cg0346 and cg0487

133. L-arabinose transport via proton antiport
   L-Arabinose [cytosol] + H+ [extracellular space] -> L-Arabinose [extracellular space] + H+ [cytosol]
   Genes: cg1412

134. citrate transport out via proton antiport
   Citrate [cytosol] + H+ [extracellular space] -> Citrate [extracellular space] + H+ [cytosol]

135. Citrate transport via succinate antiport
   Citrate [extracellular space] + Succinate [cytosol] -> Citrate [cytosol] + Succinate [extracellular space]
   Genes: cg0088

136. succinate transport via proton symport (2 H)
   2 H+ [extracellular space] + Succinate [extracellular space] -> 2 H+ [cytosol] + Succinate [cytosol]

137. succinate transport out via proton antiport
   H+ [extracellular space] + Succinate [cytosol] -> H+ [cytosol] + Succinate [extracellular space]

138. Succintate transport via proton symport (3 H)
   3 H+ [extracellular space] + Succinate [extracellular space] -> 3 H+ [cytosol] + Succinate [cytosol]

139. D-carnitine transport via ABC system
   ATP [cytosol] + D-Carnitine [extracellular space] + H2O [cytosol] -> ADP [cytosol] + D-Carnitine [cytosol] + H+ [cytosol] + Phosphate [cytosol]

140. D-carnitine outward transport (H+ antiport)
   D-Carnitine [extracellular space] + H+ [extracellular space] <-> D-Carnitine [cytosol] + H+ [cytosol]

141. L-carnitine/D-carnitine antiporter
   D-Carnitine [cytosol] + L-Carnitine [extracellular space] -> D-Carnitine [extracellular space] + L-Carnitine [cytosol]

142. L-cysteine export via ABC system, EC 3.6.3.21
   ATP [cytosol] + L-Cysteine [cytosol] + H2O [cytosol] -> ADP [cytosol] + L-Cysteine [extracellular space] + H+ [cytosol] + Phosphate [cytosol]

143. L-cysteine uptake via ABC system, EC 3.6.3.21
   ATP [cytosol] + L-Cysteine [extracellular space] + H2O [cytosol] -> ADP [cytosol] + L-Cysteine [cytosol] + H+ [cytosol] + Phosphate [cytosol]

144. L-cysteine export via facilitated transport
   L-Cysteine [cytosol] -> L-Cysteine [extracellular space]

145. glutathione export via ABC system
   ATP [cytosol] + Reduced glutathione [cytosol] + H2O [cytosol] -> ADP [cytosol] + Reduced glutathione [extracellular space] + H+ [cytosol] + Phosphate [cytosol]
   Genes: Cgl1993 and Cgl2320 and Cgl2321 and Cgl2322

146. Reduced glutathione via ABC system
   ATP [cytosol] + Reduced glutathione [extracellular space] + H2O [cytosol] -> ADP [cytosol] + Reduced glutathione [cytosol] + H+ [cytosol] + Phosphate [cytosol]

147. Indole transport via proton symport, irreversible
   H+ [cytosol] + Indole [cytosol] -> H+ [extracellular space] + Indole [extracellular space]

148. Indole transport via proton symport, reversible
   H+ [extracellular space] + Indole [extracellular space] <-> H+ [cytosol] + Indole [cytosol]

149. L-lysine transport via ABC system, EC 3.6.3.21
   ATP [cytosol] + H2O [cytosol] + L-Lysine [extracellular space] -> ADP [cytosol] + H+ [cytosol] + L-Lysine [cytosol] + Phosphate [cytosol]
   Genes: cg1424

150. L-lysine transport in via proton symport
   H+ [extracellular space] + L-Lysine [extracellular space] <-> H+ [cytosol] + L-Lysine [cytosol]
   Genes: CGL_RS04850 [cg1105]

151. L-lysine transport out via proton antiport
   H+ [extracellular space] + L-Lysine [cytosol] -> H+ [cytosol] + L-Lysine [extracellular space]

152. spermidine transport via ABC system, EC 3.6.3.31
   ATP [cytosol] + H2O [cytosol] + Spermidine [extracellular space] -> ADP [cytosol] + H+ [cytosol] + Phosphate [cytosol] + Spermidine [cytosol]
   Genes: Cgl0426 and Cgl0427 and Cgl0428

153. spermidine transport out via proton antiport
   H+ [extracellular space] + Spermidine [cytosol] -> H+ [cytosol] + Spermidine [extracellular space]

154. L-threonine transport via ABC system
   ATP [cytosol] + H2O [cytosol] + L-Threonine [extracellular space] -> ADP [cytosol] + H+ [cytosol] + Phosphate [cytosol] + L-Threonine [cytosol]

155. L-threonine efflux transport via proton antiport
   H+ [extracellular space] + L-Threonine [cytosol] -> H+ [cytosol] + L-Threonine [extracellular space]

Subsystem: Transport, Inner Membrane